One subsystem of Path2Models BMID000000142509, a genome-scale metabolic model of Naumovozyma castellii (strain ATCC 76901 / CBS 4309 / NBRC 1992 / NRRL Y-12630): 19 reactions and 26 genes.
The model assigns no subsystems; reactions are grouped by the KEGG pathway of their KEGG reaction, so a group may be only a fragment of its pathway. Arrows are two-way because the pipeline did not curate directions.

reaction | equation | compartment | EC | gene rule | PMID
D-fructose-1,6-bisphosphate D-glyceraldehyde-3-phosphate-lyase (glycerone-phosphate-forming) | D-fructofuranose 1,6-bisphosphate(4-) ⇌ D-glyceraldehyde 3-phosphate + glycerone phosphate | intracellular | 4.1.2.13 | NCAS_0H02920 | -
Sedoheptulose-7-phosphate:D-glyceraldehyde-3-phosphate glycolaldehyde transferase | sedoheptulose 7-phosphate(2-) + D-glyceraldehyde 3-phosphate ⇌ D-xylulose 5-phosphate(2-) + D-ribose 5-phosphate | intracellular | 2.2.1.1 | NCAS_0A11230 or NCAS_0I01030 | -
ATP:D-ribose-5-phosphate diphosphotransferase | H(+) + AMP + 5-phosphoribosyl diphosphate ⇌ ATP + D-ribose 5-phosphate | intracellular | 2.7.6.1 | NCAS_0A02620 or NCAS_0A12560 or NCAS_0A14380 or NCAS_0C03590 | -
ATP:D-ribose 5-phosphotransferase | H(+) + ADP + D-ribose 5-phosphate ⇌ ATP + beta-D-ribose | intracellular | 2.7.1.15 | NCAS_0B08520 | -
D-ribose-5-phosphate aldose-ketose-isomerase | D-ribulose 5-phosphate(2-) ⇌ D-ribose 5-phosphate | intracellular | 5.3.1.20, 5.3.1.6 | NCAS_0B06770 | -
D-Ribose 1,5-phosphomutase | alpha-D-ribose 1-phosphate(2-) ⇌ D-ribose 5-phosphate | intracellular | 5.4.2.2, 5.4.2.7 | NCAS_0A04350 or NCAS_0C00410 or NCAS_0F01470 | -
D-Ribulose-5-phosphate 3-epimerase | D-xylulose 5-phosphate(2-) ⇌ D-ribulose 5-phosphate(2-) | intracellular | 5.1.3.1 | NCAS_0A09680 | -
6-phospho-D-gluconate:NADP+ 2-oxidoreductase (decarboxylating) | CO(2) + D-ribulose 5-phosphate(2-) + NADPH ⇌ 6-phosphonatooxy-D-gluconate + NADP(+) | intracellular | 1.1.1.-, 1.1.1.44 | NCAS_0F02030 | -
6-Phospho-D-glucono-1,5-lactone lactonohydrolase | H2O + 6-O-phosphono-D-glucono-1,5-lactone ⇌ H(+) + 6-phosphonatooxy-D-gluconate | intracellular | 3.1.1.31 | NCAS_0A05410 or NCAS_0D01430 or NCAS_0D04620 | -
ATP:D-Gluconate 6-phosphotransferase | H(+) + 6-phosphonatooxy-D-gluconate + ADP ⇌ ATP + D-gluconate | intracellular | 2.7.1.12 | NCAS_0B02520 | -
D-glucose-6-phosphate:NADP+ 1-oxidoreductase | H(+) + 6-O-phosphono-D-glucono-1,5-lactone + NADPH ⇌ NADP(+) + beta-D-glucose 6-phosphate(2-) | intracellular | 1.1.1.49 | NCAS_0A00860 | -
alpha-D-Glucose 6-phosphate ketol-isomerase | alpha-D-glucose 6-phosphate(2-) ⇌ beta-D-glucose 6-phosphate(2-) | intracellular | 5.1.3.15, 5.3.1.9 | NCAS_0B02180 or NCAS_0F01420 | -
D-Fructose 6-phosphate:D-glyceraldehyde-3-phosphate glycolaldehyde transferase | D-xylulose 5-phosphate(2-) + D-erythrose 4-phosphate(2-) ⇌ D-glyceraldehyde 3-phosphate + beta-D-fructofuranose 6-phosphate(2-) | intracellular | 2.2.1.1 | NCAS_0A11230 or NCAS_0I01030 | -
sedoheptulose-7-phosphate:D-glyceraldehyde-3-phosphate glyceronetransferase | D-erythrose 4-phosphate(2-) + beta-D-fructofuranose 6-phosphate(2-) ⇌ sedoheptulose 7-phosphate(2-) + D-glyceraldehyde 3-phosphate | intracellular | 2.2.1.2 | NCAS_0A02150 or NCAS_0J01140 | -
ATP:D-fructose-6-phosphate 1-phosphotransferase | H(+) + D-fructofuranose 1,6-bisphosphate(4-) + ADP ⇌ ATP + beta-D-fructofuranose 6-phosphate(2-) | intracellular | 2.7.1.11 | NCAS_0D04360 or NCAS_0F00490 or NCAS_0J01330 | -
D-Fructose-1,6-bisphosphate 1-phosphohydrolase | H2O + D-fructofuranose 1,6-bisphosphate(4-) ⇌ beta-D-fructofuranose 6-phosphate(2-) + phosphate | intracellular | 3.1.3.11 | NCAS_0J01330 or NCAS_0D04360 or NCAS_0F00490 | -
alpha-D-Glucose 6-phosphate ketol-isomerase | beta-D-fructofuranose 6-phosphate(2-) ⇌ alpha-D-glucose 6-phosphate(2-) | intracellular | 5.3.1.9 | NCAS_0B02180 | -
ADP:D-fructose-6-phosphate 1-phosphotransferase | H(+) + AMP + D-fructofuranose 1,6-bisphosphate(4-) ⇌ ADP + beta-D-fructofuranose 6-phosphate(2-) | intracellular | 2.7.1.146 | NCAS_0D04360 or NCAS_0F00490 or NCAS_0J01330 | -
R02750 | H(+) + 2-deoxy-D-ribofuranose 5-phosphate(2-) + ADP ⇌ ATP + Deoxyribose | intracellular | 2.7.1.15 | NCAS_0B08520 | -

Subsystem: Pentose phosphate pathway